A KEGG organism pathway
Organism: Subdoligranulum variabile (Prokaryotes > Bacteria > Clostridia > Subdoligranulum) (part 4 of 4)
Derived from the reference map by orthology, which does not show that the pathway is active here.

[Further reactions]
- Hydroxyproline <=> L-1-Pyrroline-3-hydroxy-5-carboxylate. Hydroxyproline + NADP+ <=> L-1-Pyrroline-3-hydroxy-5-carboxylate + NADPH + H+ (R03293, EC 1.5.1.2). Catalysed by pyrroline-5-carboxylate reductase: proC.
- alpha-D-Ribose 1-phosphate <=> D-Ribose 5-phosphate (R01057, EC 5.4.2.2, 5.4.2.7). Catalysed by phosphoglucomutase: NQ490_00940, NQ490_08455; phosphopentomutase: NQ490_00565.
- UMP <=> UTP. UTP + H2O <=> UMP + Diphosphate (R00662, EC 3.6.1.9, 3.6.1.-). Catalysed by nucleoside triphosphate diphosphatase: mazG; nucleoside triphosphate pyrophosphatase: NQ490_02915.
- UMP <=> Uracil. UMP + Diphosphate <=> Uracil + 5-Phospho-alpha-D-ribose 1-diphosphate (R00966, EC 2.4.2.9). Catalysed by uracil phosphoribosyltransferase: upp (NQ490_11610).
- UMP <=> Uridine. UTP + Uridine <=> UDP + UMP (R00967). Catalysed by uridine kinase: udk.
- UMP <=> Uridine. GTP + Uridine <=> GDP + UMP (R00968, EC 2.7.1.48). Catalysed by uridine kinase: udk.
- UMP <=> Uridine. ITP + Uridine <=> IDP + UMP (R00970). Catalysed by uridine kinase: udk.
- UMP <=> Uridine. dGTP + Uridine <=> dGDP + UMP (R01880). Catalysed by uridine kinase: udk.
- UMP <=> Uridine. dTTP + Uridine <=> dTDP + UMP (R02097). Catalysed by uridine kinase: udk.
- UMP <=> Uridine. dCTP + Uridine <=> dCDP + UMP (R02327). Catalysed by uridine kinase: udk.
- UMP <=> Uridine. dUTP + Uridine <=> dUDP + UMP (R02332). Catalysed by uridine kinase: udk.
- Thiamin diphosphate <=> Thiamin monophosphate. Thiamin diphosphate + H2O <=> Thiamin monophosphate + Orthophosphate (R00615, EC 3.6.1.-). Catalysed by ribosome biogenesis GTPase / thiamine phosphate phosphatase: rsgA.
- Thiamin diphosphate <=> Thiamin triphosphate. Thiamin diphosphate + ADP <=> Thiamin triphosphate + AMP (R11319, EC 2.7.4.3). Catalysed by adenylate kinase: NQ490_02610.
- UDP-N-acetylmuramoyl-L-alanyl-D-glutamyl-6-carboxy-L-lysyl-D-alanyl-D-alanine <=> Undecaprenyl-diphospho-N-acetylmuramoyl-L-alanyl-D-glutamyl-meso-2,6-diaminopimeloyl-D-alanyl-D-alanine. UDP-N-acetylmuramoyl-L-alanyl-D-glutamyl-6-carboxy-L-lysyl-D-alanyl-D-alanine + di-trans,poly-cis-Undecaprenyl phosphate <=> UMP + Undecaprenyl-diphospho-N-acetylmuramoyl-L-alanyl-D-glutamyl-meso-2,6-diaminopimeloyl-D-alanyl-D-alanine (R05630, EC 2.7.8.13). Catalysed by phospho-N-acetylmuramoyl-pentapeptide-transferase: mraY (NQ490_01250).
- Undecaprenyl-diphospho-N-acetylmuramoyl-L-alanyl-D-glutamyl-meso-2,6-diaminopimeloyl-D-alanyl-D-alanine <=> Undecaprenyl-diphospho-N-acetylmuramoyl-(N-acetylglucosamine)-L-alanyl-D-glutamyl-meso-2,6-diaminopimeloyl-D-alanyl-D-alanine. Undecaprenyl-diphospho-N-acetylmuramoyl-L-alanyl-D-glutamyl-meso-2,6-diaminopimeloyl-D-alanyl-D-alanine + UDP-N-acetyl-alpha-D-glucosamine <=> Undecaprenyl-diphospho-N-acetylmuramoyl-(N-acetylglucosamine)-L-alanyl-D-glutamyl-meso-2,6-diaminopimeloyl-D-alanyl-D-alanine + UDP (R05032, EC 2.4.1.227). Catalysed by UDP-N-acetylglucosamine--N-acetylmuramyl-(pentapeptide) pyrophosphoryl-undecaprenol N-acetylglucosamine transferase: murG (NQ490_01240).
- UDP-glucose <=> D-Glucose 1-phosphate. UDP-glucose + H2O <=> UMP + D-Glucose 1-phosphate (R00287, EC 3.6.1.9). Catalysed by nucleoside triphosphate diphosphatase: mazG.
- Sucrose <=> D-Glucose + D-Fructose. Sucrose + H2O <=> D-Fructose + D-Glucose (R00801, EC 3.2.1.26). Catalysed by beta-fructofuranosidase: NQ490_09145.
- Sucrose <=> D-Fructose. Sucrose + Amylose <=> D-Fructose + Amylose (R01823, EC 2.4.1.4). Catalysed by amylosucrase: NQ490_05290.
- alpha,alpha'-Trehalose 6-phosphate <=> D-Glucose. H2O + alpha,alpha'-Trehalose 6-phosphate <=> D-Glucose + D-Glucose 6-phosphate (R00837, EC 3.2.1.122). Catalysed by maltose-6'-phosphate glucosidase: NQ490_09030.
- Cellobiose <=> D-Glucose. Cellobiose + H2O <=> 2 D-Glucose (R00306, EC 3.2.1.21). Catalysed by beta-glucosidase: NQ490_00115, NQ490_05660, NQ490_06520, NQ490_09115, NQ490_10320; beta-glucosidase: NQ490_00145.
- Cellodextrin <=> Cellobiose. Cellodextrin + (n-2) H2O <=> (n-2) D-Glucose + Cellobiose (R02887, EC 3.2.1.21). Catalysed by beta-glucosidase: NQ490_00115, NQ490_05660, NQ490_06520, NQ490_09115, NQ490_10320; beta-glucosidase: NQ490_00145.
- beta-D-Glucoside <=> D-Glucose. beta-D-Glucoside + H2O <=> D-Glucose + ROH (R03527, EC 3.2.1.21). Catalysed by beta-glucosidase: NQ490_00115, NQ490_05660, NQ490_06520, NQ490_09115, NQ490_10320; beta-glucosidase: NQ490_00145.
- D-Glucuronolactone <=> D-Glucarate. D-Glucuronolactone + NAD+ + 2 H2O <=> D-Glucarate + NADH + H+ (R02957, EC 1.2.1.3). Catalysed by aldehyde dehydrogenase (NAD+): NQ490_04925.
- L-Xylulose <=> L-Xylulose 1-phosphate. ATP + L-Xylulose <=> ADP + L-Xylulose 1-phosphate (R01902, EC 2.7.1.5). Catalysed by rhamnulokinase: rhaB (NQ490_00095).
- L-Xylulose 1-phosphate <=> Glycolaldehyde. L-Xylulose 1-phosphate <=> Glycerone phosphate + Glycolaldehyde (R01785, EC 4.1.2.19). Catalysed by rhamnulose-1-phosphate aldolase: rhaD (NQ490_00085).
- L-Arabinose <=> L-Ribulose (R01761, EC 5.3.1.4). Catalysed by L-arabinose isomerase: NQ490_00090, araA (NQ490_09280).
- Indole-3-acetaldehyde <=> Indole-3-acetate. Indole-3-acetaldehyde + NAD+ + H2O <=> Indole-3-acetate + NADH + H+ (R02678, EC 1.2.1.3). Catalysed by aldehyde dehydrogenase (NAD+): NQ490_04925.
- Nicotinate D-ribonucleotide <=> Nicotinate. Nicotinate D-ribonucleotide + Diphosphate + ADP + Orthophosphate <=> Nicotinate + 5-Phospho-alpha-D-ribose 1-diphosphate + ATP + H2O + H+ (R01724, EC 6.3.4.21). Catalysed by nicotinate phosphoribosyltransferase: NQ490_13320.
- Nicotinate D-ribonucleotide <=> Deamino-NAD+. Deamino-NAD+ + H2O <=> AMP + Nicotinate D-ribonucleotide (R03004, EC 3.6.1.9). Catalysed by nucleoside triphosphate diphosphatase: mazG.
- Nicotinate D-ribonucleoside <=> Nicotinate. Nicotinate D-ribonucleoside + Orthophosphate <=> Nicotinate + alpha-D-Ribose 1-phosphate + H+ (R02295, EC 2.4.2.1). Catalysed by purine-nucleoside phosphorylase: NQ490_13635; purine-nucleoside phosphorylase: deoD.
- NAD+ <=> Nicotinamide. NAD+ + Histone N6-acetyl-L-lysine + H2O <=> Nicotinamide + Histone-L-lysine + O-Acetyl-ADP-ribose + H+ (R10633, EC 2.3.1.286). Catalysed by NAD-dependent protein deacetylase/lipoamidase: NQ490_11830.
- NAD+ <=> Nicotinamide. NAD+ + Protein N6-acetyl-L-lysine + H2O <=> Nicotinamide + Protein lysine + O-Acetyl-ADP-ribose + H+ (R10634, EC 2.3.1.286). Catalysed by NAD-dependent protein deacetylase/lipoamidase: NQ490_11830.
- dGDP <=> dGTP. dGTP + Pyruvate <=> dGDP + Phosphoenolpyruvate (R01858, EC 2.7.1.40). Catalysed by pyruvate kinase: pyk.
- dGDP <=> dGMP. ATP + dGMP <=> ADP + dGDP (R02090, EC 2.7.4.8). Catalysed by guanylate kinase: gmk.
- dCDP <=> dCMP. ATP + dCMP <=> ADP + dCDP (R01665, EC 2.7.4.25). Catalysed by CMP/dCMP kinase: cmk.
- L-Alanine <=> D-Alanine (R00401, EC 5.1.1.1). Catalysed by alanine racemase: alr (NQ490_02035).
- Indole <=> L-Tryptophan. L-Serine + Indole <=> L-Tryptophan + H2O (R00674, EC 4.2.1.20). Catalysed by tryptophan synthase beta chain: NQ490_09865.
- Pyridoxamine phosphate <=> Pyridoxamine. ATP + Pyridoxamine <=> ADP + Pyridoxamine phosphate (R02493, EC 2.7.1.35). Catalysed by pyridoxine kinase: NQ490_11650.
- O-Phospho-L-serine <=> L-Cysteine. O-Phospho-L-serine + Hydrogen sulfide <=> L-Cysteine + Orthophosphate (R07274, EC 2.5.1.47). Catalysed by cysteine synthase: cysK.
- Thymine <=> Thymidine. Thymidine + Orthophosphate <=> Thymine + 2-Deoxy-D-ribose 1-phosphate (R01570, EC 2.4.2.2). Catalysed by pyrimidine-nucleoside phosphorylase: NQ490_00875.
- Thymidine <=> dTMP. ATP + Thymidine <=> ADP + dTMP (R01567, EC 2.7.1.21). Catalysed by thymidine kinase: NQ490_00810.
- dTTP <=> dTMP. dTTP + H2O <=> dTMP + Diphosphate (R11323, EC 3.6.1.9, 3.6.1.-). Catalysed by nucleoside triphosphate diphosphatase: mazG; nucleoside triphosphate pyrophosphatase: NQ490_02915.
- Maltose <=> D-Glucose. Amylose + n D-Glucose <=> n Maltose (R05196, EC 2.4.1.25). Catalysed by 4-alpha-glucanotransferase: malQ.
- Naringenin <=> Naringenin 7-O-beta-D-glucoside. Naringenin 7-O-beta-D-glucoside + H2O <=> Naringenin + beta-D-Glucose (R13081, EC 3.2.1.21). Catalysed by beta-glucosidase: NQ490_00115, NQ490_05660, NQ490_06520, NQ490_09115, NQ490_10320; beta-glucosidase: NQ490_00145.
- (S)-4-Hydroxymandelonitrile <=> Dhurrin. Dhurrin + H2O <=> (S)-4-Hydroxymandelonitrile + beta-D-Glucose (R10035, EC 3.2.1.21). Catalysed by beta-glucosidase: NQ490_00115, NQ490_05660, NQ490_06520, NQ490_09115, NQ490_10320; beta-glucosidase: NQ490_00145.
- Propanoate <=> Propanoyl phosphate. ATP + Propanoate <=> ADP + Propanoyl phosphate (R01353, EC 2.7.2.1). Catalysed by acetate kinase: NQ490_13465.
- D-Tagatose 6-phosphate <=> D-Tagatose 1,6-bisphosphate. D-Tagatose 6-phosphate + ATP <=> D-Tagatose 1,6-bisphosphate + ADP (R03236, EC 2.7.1.11). Catalysed by 6-phosphofructokinase 1: pfkA; ATP-dependent phosphofructokinase / diphosphate-dependent phosphofructokinase: NQ490_03860, NQ490_03865, NQ490_04745, NQ490_13490.
- D-Tagatose 6-phosphate <=> D-Tagatose 1,6-bisphosphate. CTP + D-Tagatose 6-phosphate <=> CDP + D-Tagatose 1,6-bisphosphate (R03237, EC 2.7.1.11). Catalysed by 6-phosphofructokinase 1: pfkA.
- D-Tagatose 6-phosphate <=> D-Tagatose 1,6-bisphosphate. UTP + D-Tagatose 6-phosphate <=> UDP + D-Tagatose 1,6-bisphosphate (R03238, EC 2.7.1.11). Catalysed by 6-phosphofructokinase 1: pfkA.
- D-Tagatose 6-phosphate <=> D-Tagatose 1,6-bisphosphate. ITP + D-Tagatose 6-phosphate <=> IDP + D-Tagatose 1,6-bisphosphate (R03239, EC 2.7.1.11). Catalysed by 6-phosphofructokinase 1: pfkA.
- 4-Aminobutyraldehyde <=> 4-Aminobutanoate. 4-Aminobutyraldehyde + NADP+ + H2O <=> 4-Aminobutanoate + NADPH + H+ (R01986, EC 1.2.1.3). Catalysed by aldehyde dehydrogenase (NAD+): NQ490_04925.
- 4-Aminobutyraldehyde <=> 4-Aminobutanoate. 4-Aminobutyraldehyde + NAD+ + H2O <=> 4-Aminobutanoate + NADH + H+ (R02549, EC 1.2.1.3). Catalysed by aldehyde dehydrogenase (NAD+): NQ490_04925.
- Agmatine <=> N1-[(S)-3-amino-3-carboxypropyl]agmatine. N1-[(S)-3-amino-3-carboxypropyl]agmatine + NADP+ + H2O <=> Agmatine + L-Aspartate 4-semialdehyde + NADPH + H+ (R13291, EC 1.5.1.55). Catalysed by carboxyaminopropylagmatine dehydrogenase: NQ490_06300.
- N1-[(S)-3-amino-3-carboxypropyl]agmatine <=> N1-(3-Aminopropyl)agmatine. N1-[(S)-3-amino-3-carboxypropyl]agmatine <=> N1-(3-Aminopropyl)agmatine + CO2 (R13284, EC 4.1.1.127). Catalysed by carboxyaminopropylagmatine decarboxylase: NQ490_06295.
- D-Galactose <=> D-Tagatose (R13545, EC 5.3.1.4). Catalysed by L-arabinose isomerase: NQ490_00090, araA.
- UDP-L-arabinose <=> UDP-L-arabinofuranose (R09009, EC 5.4.99.9). Catalysed by UDP-galactopyranose mutase: glf.
- Arabinan <=> L-Arabinose. Arabinan + H2O <=> Arabinan + L-Arabinose (R01762, EC 3.2.1.55). Catalysed by alpha-L-arabinofuranosidase: NQ490_05675.
- Lactose <=> alpha-D-Glucose + D-Galactose. Lactose + H2O <=> alpha-D-Glucose + D-Galactose (R01678, EC 3.2.1.23). Catalysed by beta-galactosidase: NQ490_00135, NQ490_05295.
- Raffinose <=> Sucrose. Raffinose + H2O <=> D-Galactose + Sucrose (R01103, EC 3.2.1.22). Catalysed by alpha-galactosidase: NQ490_02120, NQ490_05285.
- Raffinose <=> Melibiose. Raffinose + H2O <=> Melibiose + D-Fructose (R02410, EC 3.2.1.26). Catalysed by beta-fructofuranosidase: NQ490_09145.
- Melibiose <=> D-Glucose. Melibiose + H2O <=> D-Galactose + D-Glucose (R01101, EC 3.2.1.22). Catalysed by alpha-galactosidase: NQ490_02120, NQ490_05285.
- Stachyose <=> D-Gal alpha 1->6D-Gal alpha 1->6D-Glucose. Stachyose + H2O <=> D-Gal alpha 1->6D-Gal alpha 1->6D-Glucose + D-Fructose (R03635, EC 3.2.1.26). Catalysed by beta-fructofuranosidase: NQ490_09145.
- D-Gal alpha 1->6D-Gal alpha 1->6D-Glucose <=> D-Galactose. D-Gal alpha 1->6D-Gal alpha 1->6D-Glucose + H2O <=> D-Galactose + Melibiose (R05549, EC 3.2.1.22). Catalysed by alpha-galactosidase: NQ490_02120, NQ490_05285.
- Raffinose <=> Stachyose. Stachyose + H2O <=> Raffinose + D-Galactose (R03634, EC 3.2.1.22). Catalysed by alpha-galactosidase: NQ490_02120, NQ490_05285.
- sn-Glycerol 3-phosphate <=> Glycerone phosphate. sn-Glycerol 3-phosphate + NAD+ <=> Glycerone phosphate + NADH + H+ (R00842, EC 1.1.1.94). Catalysed by glycerol-3-phosphate dehydrogenase (NAD(P)+): NQ490_11060.
- sn-Glycerol 3-phosphate <=> Glycerone phosphate. sn-Glycerol 3-phosphate + NADP+ <=> Glycerone phosphate + NADPH + H+ (R00844, EC 1.1.1.94). Catalysed by glycerol-3-phosphate dehydrogenase (NAD(P)+): NQ490_11060.
- sn-Glycerol 3-phosphate <=> Glycerol. ATP + Glycerol <=> ADP + sn-Glycerol 3-phosphate (R00847, EC 2.7.1.30). Catalysed by glycerol kinase: glpK (NQ490_04875), glpK (NQ490_09470).
- sn-Glycerol 3-phosphate <=> Glycerone phosphate. sn-Glycerol 3-phosphate + FAD <=> Glycerone phosphate + FADH2 (R00848, EC 1.1.5.3). Catalysed by glycerol-3-phosphate dehydrogenase: NQ490_04880.
- 1,2-Diacyl-3-alpha-D-glucosyl-sn-glycerol <=> alpha-Kojibiosyldiacylglycerol. UDP-glucose + 1,2-Diacyl-3-alpha-D-glucosyl-sn-glycerol <=> UDP + alpha-Kojibiosyldiacylglycerol (R05164, EC 2.4.1.208). Catalysed by 1,2-diacylglycerol-3-alpha-glucose alpha-1,2-glucosyltransferase: NQ490_10250.
- Ethylene glycol <=> Glycolaldehyde. Ethylene glycol + NAD+ <=> Glycolaldehyde + NADH + H+ (R01781, EC 1.1.1.77). Catalysed by lactaldehyde reductase: fucO (NQ490_00080).
- Taurocholate <=> Cholic acid. Taurocholate + H2O <=> Cholic acid + Taurine (R02797, EC 3.5.1.24). Catalysed by choloylglycine hydrolase: bsh (NQ490_05350).
- Glycocholate <=> Cholic acid. Glycocholate + H2O <=> Cholic acid + Glycine (R05835, EC 3.5.1.24). Catalysed by choloylglycine hydrolase: bsh.
- Lactosylceramide <=> Globotriaosylceramide. H2O + Globotriaosylceramide <=> D-Galactose + Lactosylceramide (R05961, EC 3.2.1.22). Catalysed by alpha-galactosidase: NQ490_02120, NQ490_05285.
- CDP-diacylglycerol <=> Phosphatidylglycerophosphate. CDP-diacylglycerol + sn-Glycerol 3-phosphate <=> CMP + Phosphatidylglycerophosphate (R01801, EC 2.7.8.5). Catalysed by CDP-diacylglycerol---glycerol-3-phosphate 3-phosphatidyltransferase: pgsA (NQ490_03885).
- Phosphatidylglycerophosphate <=> Phosphatidylglycerol. Phosphatidylglycerophosphate + H2O <=> Phosphatidylglycerol + Orthophosphate (R02029, EC 3.1.3.27). Catalysed by phosphatidylglycerophosphatase: NQ490_03840.
- Cardiolipin <=> Phosphatidylglycerol. 2 Phosphatidylglycerol <=> Cardiolipin + Glycerol (R07390, EC 2.7.8.-). Catalysed by cardiolipin synthase A/B: cls (NQ490_08350).
- D-Glucose 6-phosphate <=> D-Fructose 6-phosphate (R00771, EC 5.3.1.9). Catalysed by glucose-6-phosphate isomerase: NQ490_00360.
- Lactosylceramide <=> Glucosylceramide. Lactosylceramide + H2O <=> Glucosylceramide + D-Galactose (R03355, EC 3.2.1.23). Catalysed by beta-galactosidase: NQ490_00135, NQ490_05295.
- Cys-Gly <=> Glycine + L-Cysteine. Cys-Gly + H2O <=> L-Cysteine + Glycine (R00899, EC 3.4.13.-). Catalysed by dipeptidase D: NQ490_12705.
- R-S-Cysteinylglycine <=> S-Substituted L-cysteine. R-S-Cysteinylglycine + H2O <=> S-Substituted L-cysteine + Glycine (R04951, EC 3.4.13.-). Catalysed by dipeptidase D: NQ490_12705.
- L-Asparagine <=> L-Aspartate. ATP + L-Aspartate + Ammonia <=> AMP + Diphosphate + L-Asparagine (R00483, EC 6.3.1.1). Catalysed by aspartate--ammonia ligase: asnA (NQ490_01565).
- L-Asparagine <=> L-Aspartate. L-Asparagine + H2O <=> L-Aspartate + Ammonia (R00485, EC 3.5.1.1). Catalysed by L-asparaginase: NQ490_02470.
- L-Asparagine <=> L-Aspartate. ATP + L-Aspartate + L-Glutamine + H2O <=> AMP + Diphosphate + L-Asparagine + L-Glutamate (R00578, EC 6.3.5.4). Catalysed by asparagine synthase (glutamine-hydrolysing): asnB (NQ490_00985), asnB (NQ490_05790), asnB (NQ490_08300), asnB (NQ490_09725), asnB (NQ490_10435), asnB (NQ490_10450).
- ITP <=> IMP. ITP + H2O <=> IMP + Diphosphate (R00720, EC 3.6.1.66). Catalysed by XTP/dITP diphosphohydrolase: rdgB; nucleoside triphosphate diphosphatase: mazG.
- Maltose 6'-phosphate <=> D-Glucose 6-phosphate. H2O + Maltose 6'-phosphate <=> D-Glucose + D-Glucose 6-phosphate (R00838, EC 3.2.1.122). Catalysed by maltose-6'-phosphate glucosidase: NQ490_09030.
- ADP-ribose <=> D-Ribose 5-phosphate. ADP-ribose + H2O <=> AMP + D-Ribose 5-phosphate (R01054, EC 3.6.1.13, 3.6.1.-). Catalysed by ADP-ribose diphosphatase: NQ490_06235.
- Butanoylphosphate <=> Butanoyl-CoA. Butanoyl-CoA + Orthophosphate <=> CoA + Butanoylphosphate (R01174, EC 2.3.1.19). Catalysed by phosphate butyryltransferase: ptb (NQ490_10945).
- O-Acetyl-L-homoserine <=> L-Homocysteine. O-Acetyl-L-homoserine + Hydrogen sulfide <=> L-Homocysteine + Acetate (R01287, EC 2.5.1.49). Catalysed by O-acetylhomoserine (thiol)-lyase: NQ490_01160.
- 1,4-beta-D-Xylan <=> D-Xylose. D-Xylose + 1,4-beta-D-Xylan <=> 1,4-beta-D-Xylan + H2O (R01433, EC 3.2.1.37). Catalysed by xylan 1,4-beta-xylosidase: NQ490_05710.
- D-Xylose <=> D-Xylulose (R01432, EC 5.3.1.5). Catalysed by xylose isomerase: NQ490_05470.
- Cob(I)alamin <=> Cobamide coenzyme. ATP + Cob(I)alamin <=> Triphosphate + Cobamide coenzyme (R01492, EC 2.5.1.17). Catalysed by cob(I)alamin adenosyltransferase: NQ490_14825.
- Butanoylphosphate <=> Butanoic acid. ATP + Butanoic acid <=> ADP + Butanoylphosphate (R01688, EC 2.7.2.7). Catalysed by butyrate kinase: buk (NQ490_10940).
- (R)-S-Lactoylglutathione <=> (R)-Lactate. (R)-S-Lactoylglutathione + H2O <=> Glutathione + (R)-Lactate (R01736, EC 3.1.2.6). Catalysed by hydroxyacylglutathione hydrolase: NQ490_13805.
- O-Acetyl-L-homoserine <=> L-Homoserine. Acetyl-CoA + L-Homoserine <=> CoA + O-Acetyl-L-homoserine (R01776, EC 2.3.1.31). Catalysed by homoserine O-succinyltransferase/O-acetyltransferase: metA.
- O-Acetyl-L-homoserine <=> L-Homocysteine. O-Acetyl-L-homoserine + Thiosulfate + Thioredoxin + H+ <=> L-Homocysteine + Sulfite + Thioredoxin disulfide + Acetate (R02026). Catalysed by O-acetylhomoserine (thiol)-lyase: NQ490_01160.
- Imidazole-4-acetaldehyde <=> Imidazole-4-acetate. Imidazole-4-acetaldehyde + NAD+ + H2O <=> Imidazole-4-acetate + NADH + H+ (R04065, EC 1.2.1.3). Catalysed by aldehyde dehydrogenase (NAD+): NQ490_04925.
- Propane-1,2-diol <=> (S)-Lactaldehyde. Propane-1,2-diol + NAD+ <=> (S)-Lactaldehyde + NADH + H+ (R02257, EC 1.1.1.77). Catalysed by lactaldehyde reductase: fucO.
- Nicotinamide-beta-riboside <=> Nicotinamide. Nicotinamide-beta-riboside + Orthophosphate <=> Nicotinamide + alpha-D-Ribose 1-phosphate (R02294, EC 2.4.2.1). Catalysed by purine-nucleoside phosphorylase: NQ490_13635; purine-nucleoside phosphorylase: deoD.
- Nicotinamide D-ribonucleotide <=> NAD+. NAD+ + H2O <=> AMP + Nicotinamide D-ribonucleotide (R00103, EC 3.6.1.9). Catalysed by nucleoside triphosphate diphosphatase: mazG.
- L-Rhamnulose <=> L-Rhamnulose 1-phosphate. ATP + L-Rhamnulose <=> ADP + L-Rhamnulose 1-phosphate (R03014, EC 2.7.1.5). Catalysed by rhamnulokinase: rhaB.
- L-Rhamnulose 1-phosphate <=> Glycerone phosphate. L-Rhamnulose 1-phosphate <=> Glycerone phosphate + (S)-Lactaldehyde (R02263, EC 4.1.2.19). Catalysed by rhamnulose-1-phosphate aldolase: rhaD.
- Deoxycytidine <=> Deoxyuridine. Deoxycytidine + H2O <=> Deoxyuridine + Ammonia (R02485, EC 3.5.4.5). Catalysed by cytidine deaminase: NQ490_00905.
- Deoxyuridine <=> dUMP. ATP + Deoxyuridine <=> ADP + dUMP (R02099, EC 2.7.1.21). Catalysed by thymidine kinase: NQ490_00810.
- Deoxyuridine <=> Uracil. Deoxyuridine + Orthophosphate <=> Uracil + 2-Deoxy-D-ribose 1-phosphate (R02484, EC 2.4.2.2, 2.4.2.1). Catalysed by pyrimidine-nucleoside phosphorylase: NQ490_00875; purine-nucleoside phosphorylase: NQ490_13635; purine-nucleoside phosphorylase: deoD.
- beta-D-Fructose 6-phosphate <=> alpha-D-Glucose 6-phosphate. alpha-D-Glucose 6-phosphate <=> beta-D-Fructose 6-phosphate (R02740, EC 5.3.1.9). Catalysed by glucose-6-phosphate isomerase: NQ490_00360.
- 2-Deoxy-D-ribose 1-phosphate <=> 2-Deoxy-D-ribose 5-phosphate (R02749, EC 5.4.2.7). Catalysed by phosphopentomutase: NQ490_00565.
- 2-Deoxy-D-ribose 5-phosphate <=> D-Glyceraldehyde 3-phosphate. 2-Deoxy-D-ribose 5-phosphate <=> D-Glyceraldehyde 3-phosphate + Acetaldehyde (R01066, EC 4.1.2.4). Catalysed by deoxyribose-phosphate aldolase: deoC (NQ490_03935).
- 3-Oxoacyl-[acyl-carrier protein] <=> (3R)-3-Hydroxyacyl-[acyl-carrier protein]. (3R)-3-Hydroxyacyl-[acyl-carrier protein] + NADP+ <=> 3-Oxoacyl-[acyl-carrier protein] + NADPH + H+ (R02767, EC 1.1.1.100). Catalysed by 3-oxoacyl-[acyl-carrier protein] reductase: fabG.
- (3R)-3-Hydroxyacyl-[acyl-carrier protein] <=> trans-2,3-Dehydroacyl-[acyl-carrier protein]. (3R)-3-Hydroxyacyl-[acyl-carrier protein] <=> trans-2,3-Dehydroacyl-[acyl-carrier protein] + H2O (R10208, EC 4.2.1.59). Catalysed by 3-hydroxyacyl-[acyl-carrier-protein] dehydratase: fabZ.
- UDP-N-acetylmuramoyl-L-alanine <=> UDP-N-acetylmuramoyl-L-alanyl-D-glutamate. ATP + UDP-N-acetylmuramoyl-L-alanine + D-Glutamate <=> ADP + Orthophosphate + UDP-N-acetylmuramoyl-L-alanyl-D-glutamate (R02783, EC 6.3.2.9). Catalysed by UDP-N-acetylmuramoylalanine--D-glutamate ligase: murD (NQ490_02555).
- UDPMurNAc(oyl-L-Ala-D-gamma-Glu-L-Lys-D-Ala-D-Ala) <=> MurAc(oyl-L-Ala-D-gamma-Glu-L-Lys-D-Ala-D-Ala)-diphospho-undecaprenol. UDPMurNAc(oyl-L-Ala-D-gamma-Glu-L-Lys-D-Ala-D-Ala) + di-trans,poly-cis-Undecaprenyl phosphate <=> UMP + MurAc(oyl-L-Ala-D-gamma-Glu-L-Lys-D-Ala-D-Ala)-diphospho-undecaprenol (R05629, EC 2.7.8.13). Catalysed by phospho-N-acetylmuramoyl-pentapeptide-transferase: mraY.
- MurAc(oyl-L-Ala-D-gamma-Glu-L-Lys-D-Ala-D-Ala)-diphospho-undecaprenol <=> Undecaprenyl-diphospho-N-acetylmuramoyl-(N-acetylglucosamine)-L-alanyl-gamma-D-glutamyl-L-lysyl-D-alanyl-D-alanine. MurAc(oyl-L-Ala-D-gamma-Glu-L-Lys-D-Ala-D-Ala)-diphospho-undecaprenol + UDP-N-acetyl-alpha-D-glucosamine <=> Undecaprenyl-diphospho-N-acetylmuramoyl-(N-acetylglucosamine)-L-alanyl-gamma-D-glutamyl-L-lysyl-D-alanyl-D-alanine + UDP (R05662, EC 2.4.1.227). Catalysed by UDP-N-acetylglucosamine--N-acetylmuramyl-(pentapeptide) pyrophosphoryl-undecaprenol N-acetylglucosamine transferase: murG.
- XTP <=> Xanthosine 5'-phosphate. XTP + H2O <=> Xanthosine 5'-phosphate + Diphosphate (R02720, EC 3.6.1.66). Catalysed by XTP/dITP diphosphohydrolase: rdgB.
- 4-Trimethylammoniobutanal <=> 4-Trimethylammoniobutanoate. 4-Trimethylammoniobutanal + NAD+ + H2O <=> 4-Trimethylammoniobutanoate + NADH + H+ (R03283, EC 1.2.1.3). Catalysed by aldehyde dehydrogenase (NAD+): NQ490_04925.
- Carbamate <=> Carbamoyl phosphate. ATP + Carbamate <=> ADP + Carbamoyl phosphate (R01395, EC 6.3.5.5). Catalysed by carbamoyl-phosphate synthase large subunit: carB; carbamoyl-phosphate synthase small subunit: carA.
- D-Allose 6-phosphate <=> D-Allulose 6-phosphate (R09030, EC 5.3.1.6). Catalysed by ribose 5-phosphate isomerase B: rpiB.
- Hydrogen selenide <=> Selenophosphoric acid. ATP + Hydrogen selenide + H2O <=> AMP + Selenophosphoric acid + Orthophosphate (R03595, EC 2.7.9.3). Catalysed by selenide, water dikinase: selD (NQ490_06540).
- Glutaminyl-tRNA <=> L-Glutamine. ATP + L-Glutamine + tRNA(Gln) <=> AMP + Diphosphate + Glutaminyl-tRNA (R03652, EC 6.1.1.18). Catalysed by glutaminyl-tRNA synthetase: NQ490_02045.
- alpha-D-Galactosyl-(1->4)-beta-D-galactosyl-(1->4)-beta-D-glucosyl-(1<->1)-ceramide <=> Lactosylceramide. alpha-D-Galactosyl-(1->4)-beta-D-galactosyl-(1->4)-beta-D-glucosyl-(1<->1)-ceramide + H2O <=> D-Galactose + Lactosylceramide (R03618, EC 3.2.1.22). Catalysed by alpha-galactosidase: NQ490_02120, NQ490_05285.
- 2-Methylbut-2-enoyl-CoA <=> (S)-2-Methylbutanoyl-CoA. (S)-2-Methylbutanoyl-CoA + Acceptor <=> 2-Methylbut-2-enoyl-CoA + Reduced acceptor (R03172, EC 1.3.8.1). Catalysed by butyryl-CoA dehydrogenase: NQ490_10970.
- Phenylpropanoate <=> trans-Cinnamate. Phenylpropanoate + NAD+ <=> trans-Cinnamate + NADH + H+ (R02252, EC 1.3.1.31). Catalysed by 2-enoate reductase: NQ490_09500.
- 5-Hydroxyindoleacetaldehyde <=> 5-Hydroxyindoleacetate. 5-Hydroxyindoleacetaldehyde + NAD+ + H2O <=> 5-Hydroxyindoleacetate + H+ + NADH (R04903, EC 1.2.1.3). Catalysed by aldehyde dehydrogenase (NAD+): NQ490_04925.
- L-Selenocystathionine <=> Selenohomocysteine. L-Selenocystathionine + H2O <=> Selenohomocysteine + Ammonia + Pyruvate (R04941, EC 4.4.1.13). Catalysed by cysteine-S-conjugate beta-lyase: NQ490_10030.
- Selenohomocysteine <=> L-Selenomethionine. Selenohomocysteine + 5-Methyltetrahydropteroyltri-L-glutamate <=> L-Selenomethionine + Tetrahydropteroyltri-L-glutamate (R09365, EC 2.1.1.13). Catalysed by 5-methyltetrahydrofolate--homocysteine methyltransferase: NQ490_00775.
- L-Selenomethionine <=> Selenomethionyl-tRNA(Met). ATP + L-Selenomethionine + tRNA(Met) <=> AMP + Diphosphate + Selenomethionyl-tRNA(Met) (R04773, EC 6.1.1.10). Catalysed by methionyl-tRNA synthetase: metG (NQ490_05095).
- trans-3-Chloroacrylic acid <=> trans-3-Chloroallyl aldehyde. trans-3-Chloroallyl aldehyde + H2O <=> trans-3-Chloroacrylic acid + 2 H+ (R05237, EC 1.2.1.3). Catalysed by aldehyde dehydrogenase (NAD+): NQ490_04925.
- cis-3-Chloroacrylic acid <=> cis-3-Chloroallyl aldehyde. cis-3-Chloroallyl aldehyde + H2O <=> cis-3-Chloroacrylic acid + 2 H+ (R05238, EC 1.2.1.3). Catalysed by aldehyde dehydrogenase (NAD+): NQ490_04925.
- Chloroacetic acid <=> Chloroacetaldehyde. Chloroacetaldehyde + NAD+ + H2O <=> Chloroacetic acid + NADH + H+ (R05286, EC 1.2.1.3). Catalysed by aldehyde dehydrogenase (NAD+): NQ490_04925.
- Chloroacetic acid <=> Glycolate. Chloroacetic acid + H2O <=> Glycolate + Hydrochloric acid (R05287, EC 3.8.1.2). Catalysed by 2-haloacid dehalogenase: NQ490_14385.
- Cobalt-precorrin 3 <=> Cobalt-precorrin 4. Cobalt-precorrin 3 + S-Adenosyl-L-methionine <=> Cobalt-precorrin 4 + S-Adenosyl-L-homocysteine (R05809, EC 2.1.1.131). Catalysed by precorrin-3B C17-methyltransferase / cobalt-factor III methyltransferase: cobJ.
- L-Allothreonine <=> Glycine. L-Allothreonine <=> Glycine + Acetaldehyde (R06171, EC 4.1.2.48). Catalysed by threonine aldolase: NQ490_02840.
- Linamarin <=> Acetone cyanohydrin. Linamarin + H2O <=> Acetone cyanohydrin + beta-D-Glucose (R10040, EC 3.2.1.21). Catalysed by beta-glucosidase: NQ490_00115, NQ490_05660, NQ490_06520, NQ490_09115, NQ490_10320; beta-glucosidase: NQ490_00145.
- (S)-2-Aminobutanoate <=> 2-Oxobutanoate. (S)-2-Aminobutanoate + 2-Oxoglutarate <=> 2-Oxobutanoate + L-Glutamate (R10991, EC 2.6.1.42). Catalysed by branched-chain amino acid aminotransferase: NQ490_04410.
- Acyl-[acyl-carrier protein] <=> Acyl phosphate. Acyl-[acyl-carrier protein] + Orthophosphate <=> Acyl phosphate + Acyl-carrier protein (R12240, EC 2.3.1.274). Catalysed by phosphate acyltransferase: plsX (NQ490_05000).
- Daidzin <=> Daidzein. Daidzin + H2O <=> Daidzein + beta-D-Glucose (R13051, EC 3.2.1.21). Catalysed by beta-glucosidase: NQ490_00115, NQ490_05660, NQ490_06520, NQ490_09115, NQ490_10320; beta-glucosidase: NQ490_00145.
- Acyl-[acyl-carrier protein] + Malonyl-[acyl-carrier protein] <=> 3-Oxoacyl-[acyl-carrier protein] + CO2 + Acyl-carrier protein (R02768, EC 2.3.1.179). Catalysed by 3-oxoacyl-[acyl-carrier-protein] synthase II: fabF.

[Other genes on the map]
- atpE (NQ490_00310): ATP synthase F0 subunit C [K02110]
- atpE (NQ490_10220): ATP synthase F0 subunit C [K02110]
- atpA (NQ490_00295): F0F1 ATP synthase subunit alpha [K02111; EC 7.1.2.2, 7.2.2.1]
- atpA (NQ490_10230): F0F1 ATP synthase subunit alpha [K02111; EC 7.1.2.2, 7.2.2.1]
- atpD (NQ490_00285): F0F1 ATP synthase subunit beta [K02112; EC 7.1.2.2, 7.2.2.1]
- atpD (NQ490_10240): F0F1 ATP synthase subunit beta [K02112; EC 7.1.2.2, 7.2.2.1]
- atpG (NQ490_00290): ATP synthase F1 subunit gamma [K02115]
- nagB (NQ490_02530): glucosamine-6-phosphate deaminase [K02564; EC 3.5.99.6]

The pathway described above: Metabolic pathways - Subdoligranulum variabile
KEGG pathway svj01100

[Modules complete in this genome]
- Lysine biosynthesis, DAP aminotransferase pathway, aspartate => lysine (M00527)
- Valine/isoleucine biosynthesis, pyruvate => valine / 2-oxobutanoate => isoleucine (M00019)
- Cysteine biosynthesis, serine => cysteine (M00021)
- Ornithine biosynthesis, glutamate => ornithine (M00028)
- De novo pyrimidine biosynthesis, glutamine (+ PRPP) => UMP (M00051)
- C1-unit interconversion, prokaryotes (M00140)
- PRPP biosynthesis, ribose-5P => PRPP (M00005)
- Pentose phosphate pathway, non-oxidative phase, fructose-6P => ribose-5P (M00007)
- Proline biosynthesis, glutamate => proline (M00015)
- Threonine biosynthesis, aspartate => homoserine => threonine (M00018)
- Galactose degradation, Leloir pathway, galactose => alpha-D-glucose-1P (M00632)
- UDP-Gal biosynthesis, Gal => UDP-Gal (M00554)
- Isoleucine biosynthesis, threonine => 2-oxobutanoate => isoleucine (M00570)
- Phosphate acetyltransferase-acetate kinase pathway, acetyl-CoA => acetate (M00579)
- Leucine biosynthesis, 2-oxoisovalerate => 2-oxoisocaproate (M00432)
- Fatty acid biosynthesis, elongation (M00083)
- Pyruvate oxidation, pyruvate => acetyl-CoA (M00307)
- Arginine biosynthesis, ornithine => arginine (M00844)
- dTDP-L-Rha biosynthesis, Glc-1P => dTDP-L-Rha (M00793)
- Glycogen biosynthesis, glucose-1P => glycogen/starch (M00854)
- UDP-L-FucNAc biosynthesis, UDP-GlcNAc => UDP-L-FucNAc (M00923)
- Thiamine salvage pathway, HMP/HET => TMP (M00899)
- GDP-L-Fuc biosynthesis, GDP-Man => GDP-L-Fuc (M01016)
- UDP-GlcA/GalA biosynthesis, UDP-Glc => UDP-GlcA => UDP-GalA (M00999)
- UDP-ManNAcA biosynthesis, UDP-GlcNAc => UDP-ManNAcA (M01014)
- UDP-Galf biosynthesis, UDP-Glc => UDP-Galf (M01004)

[Related pathways]
- Glycolysis / Gluconeogenesis; Citrate cycle (TCA cycle); Pentose phosphate pathway; Pentose and glucuronate interconversions; Fructose and mannose metabolism; Galactose metabolism; Ascorbate and aldarate metabolism; Fatty acid biosynthesis; Fatty acid degradation; Secondary bile acid biosynthesis; Oxidative phosphorylation; Arginine biosynthesis; Purine metabolism; Pyrimidine metabolism; Alanine, aspartate and glutamate metabolism; Glycine, serine and threonine metabolism; Monobactam biosynthesis; Cysteine and methionine metabolism; Valine, leucine and isoleucine degradation; Valine, leucine and isoleucine biosynthesis; Lysine biosynthesis; Lysine degradation; Arginine and proline metabolism; Carbapenem biosynthesis; Histidine metabolism; Tyrosine metabolism; Phenylalanine metabolism; Benzoate degradation; Tryptophan metabolism; Phenylalanine, tyrosine and tryptophan biosynthesis; Novobiocin biosynthesis; beta-Alanine metabolism; Taurine and hypotaurine metabolism; Selenocompound metabolism; Cyanoamino acid metabolism; D-Amino acid metabolism; Glutathione metabolism; Starch and sucrose metabolism; Other glycan degradation; Amino sugar and nucleotide sugar metabolism; Streptomycin biosynthesis; Polyketide sugar unit biosynthesis; Acarbose and validamycin biosynthesis; O-Antigen nucleotide sugar biosynthesis; Exopolysaccharide biosynthesis; Peptidoglycan biosynthesis; Teichoic acid biosynthesis; Glycerolipid metabolism; Glycerophospholipid metabolism; Sphingolipid metabolism; Pyruvate metabolism; Chloroalkane and chloroalkene degradation; Glyoxylate and dicarboxylate metabolism; Propanoate metabolism; Butanoate metabolism; C5-Branched dibasic acid metabolism; One carbon pool by folate; Methane metabolism; Carbon fixation by Calvin cycle; Other carbon fixation pathways; Thiamine metabolism; Riboflavin metabolism; Vitamin B6 metabolism; Nicotinate and nicotinamide metabolism; Pantothenate and CoA biosynthesis; Biotin metabolism; Folate biosynthesis; Porphyrin metabolism; Terpenoid backbone biosynthesis; Nitrogen metabolism; Sulfur metabolism; Degradation of flavonoids; Biosynthesis of various plant secondary metabolites
